Cardiolipin Biosynthesis CL(14:0/i-22:0/24:0/i-24:0) (SMP0204318)

Organism: Homo sapiens
Category: Metabolic

Description
Cardiolipin (CL) is an important component of the inner mitochondrial membrane where it constitutes about 20% of the total lipid composition. It is essential for the optimal function of numerous enzymes that are involved in mitochondrial energy metabolism (Wikipedia). Cardiolipin biosynthesis occurs mainly in the mitochondria, but there also exists an alternative synthesis route for CDP-diacylglycerol that takes place in the endoplasmic reticulum. This second route may supplement this pathway. All membrane-localized enzymes are coloured dark green in the image. First, dihydroxyacetone phosphate (or glycerone phosphate) from glycolysis is used by the cytosolic enzyme glycerol-3-phosphate dehydrogenase [NAD(+)] to synthesize sn-glycerol 3-phosphate. Second, the mitochondrial outer membrane enzyme glycerol-3-phosphate acyltransferase esterifies an acyl-group to the sn-1 position of sn-glycerol 3-phosphate to form 1-acyl-sn-glycerol 3-phosphate (lysophosphatidic acid or LPA). Third, the enzyme 1-acyl-sn-glycerol-3-phosphate acyltransferase converts LPA into phosphatidic acid (PA or 1,2-diacyl-sn-glycerol 3-phosphate) by esterifying an acyl-group to the sn-2 position of the glycerol backbone. PA is then transferred to the inner mitochondrial membrane to continue cardiolipin synthesis. Fourth, magnesium-dependent phosphatidate cytidylyltransferase catalyzes the conversion of PA into CDP-diacylglycerol. Fifth, CDP-diacylglycerol--glycerol-3-phosphate 3-phosphatidyltransferase synthesizes phosphatidylglycerophosphate (PGP). Sixth, phosphatidylglycerophosphatase and protein-tyrosine phosphatase dephosphorylates PGP to form phosphatidylglycerol (PG). Last, cardiolipin synthase catalyzes the synthesis of cardiolipin by transferring a phosphatidyl group from a second CDP-diacylglycerol to PG. It requires a divalent metal cation cofactor.

Reactions among these elements
1. Dihydroxyacetone phosphate + NADH => Glycerol 3-phosphate + NAD; catalyst: Glycerol-3-phosphate dehydrogenase [NAD(+)], cytoplasmic (GPD1)
2. Tetradecanoyl-CoA  + Glycerol 3-phosphate => Coenzyme A + LysoPA(14:0/0:0); catalyst: Glycerol-3-phosphate acyltransferase (GPAM), glycerol-3-phosphate acyltransferase

Proteins
Glycerol-3-phosphate dehydrogenase [NAD(+)], cytoplasmic (GPD1, P21695); 1-Acyl-sn-glycerol-3-phosphate acyltransferase epsilon (AGPAT5, Q9NUQ2); Phosphatidate cytidylyltransferase 2 (CDS2, O95674); CDP-diacylglycerol--glycerol-3-phosphate 3-phosphatidyltransferase, mitochondrial (PGS1, Q32NB8); Phosphatidylglycerophosphatase and protein-tyrosine phosphatase 1 (PTPMT1, Q8WUK0); Glycerol-3-phosphate acyltransferase

Genes in the diagram
GPAM

Metabolites
Coenzyme A; Cytidine monophosphate; Cytidine triphosphate; Dihydroxyacetone phosphate; Glycerol 3-phosphate; Hydrogen Ion; Isodocosanoyl-CoA; LysoPA(14:0/0:0); NAD; NADH; PG(16:0/16:0); Phosphate; Pyrophosphate; Tetradecanoyl-CoA ; Water

References
PMID 16678169, PMID 21173190, PMID 22409430, PMID 18238778, PMID 24549054, PMID 7772607, PMID 14702039, PMID 17974005